A KEGG organism pathway
Organism: Sphingobium sp. YG1 (Prokaryotes > Bacteria > Alphaproteobacteria > Sphingobium)
Genes are placed on KEGG's reference pathway by orthology. The organism may not use every step.

Reaction sequence 1
1. L-Serine <=> O-Acetyl-L-serine. L-Serine + Acetyl-CoA <=> O-Acetyl-L-serine + CoA (R00586, EC 2.3.1.30). Catalysed by serine O-acetyltransferase: YGS_C1P0331, YGS_C1P1435, YGS_C1P1764.
2. O-Acetyl-L-serine + Hydrogen sulfide => L-Cysteine. O-Acetyl-L-serine + Hydrogen sulfide <=> L-Cysteine + Acetate (R00897, EC 2.5.1.47). Catalysed by cysteine synthase: YGS_C1P1730, YGS_C1P1851.

Reaction sequence 2 (genes listed for only part of it)
1. L-Methionine => S-Adenosyl-L-methionine. Orthophosphate + Diphosphate + S-Adenosyl-L-methionine <=> ATP + L-Methionine + H2O (R00177, EC 2.5.1.6). Catalysed by S-adenosylmethionine synthetase: YGS_C1P1420.
2. S-Adenosyl-L-methionine => S-Adenosylmethioninamine. Reaction R00178. No gene is listed for this step.
3. S-Adenosylmethioninamine => 5'-Methylthioadenosine. Reaction R01920. No gene is listed for this step.
4. 5'-Methylthioadenosine => 5-Methylthio-D-ribose. 5'-Methylthioadenosine + H2O <=> Adenine + 5-Methylthio-D-ribose (R01401, EC 3.2.2.9). Catalysed by adenosylhomocysteine nucleosidase: YGS_C1P3209.
5. 5-Methylthio-D-ribose => S-Methyl-5-thio-D-ribose 1-phosphate. ATP + 5-Methylthio-D-ribose <=> ADP + S-Methyl-5-thio-D-ribose 1-phosphate (R04143, EC 2.7.1.100). Catalysed by 5-methylthioribose kinase: YGS_C2P0922.
* Alternative to steps 4-5: 5'-Methylthioadenosine => S-Methyl-5-thio-D-ribose 1-phosphate. 5'-Methylthioadenosine + Orthophosphate <=> Adenine + S-Methyl-5-thio-D-ribose 1-phosphate (R01402, EC 2.4.2.28). Catalysed by purine-nucleoside/S-methyl-5'-thioadenosine phosphorylase / adenosine deaminase: YGS_C1P2306.
6. S-Methyl-5-thio-D-ribose 1-phosphate <=> S-Methyl-5-thio-D-ribulose 1-phosphate (R04420, EC 5.3.1.23). Catalysed by methylthioribose-1-phosphate isomerase: YGS_C2P0921.
7. S-Methyl-5-thio-D-ribulose 1-phosphate => 2,3-Diketo-5-methylthiopentyl-1-phosphate. S-Methyl-5-thio-D-ribulose 1-phosphate <=> 2,3-Diketo-5-methylthiopentyl-1-phosphate + H2O (R07392, EC 4.2.1.109). Catalysed by methylthioribulose-1-phosphate dehydratase: YGS_C2P0925.
8. 2,3-Diketo-5-methylthiopentyl-1-phosphate => 2-Hydroxy-3-keto-5-methylthiopentenyl-1-phosphate. Reaction R07393. No gene is listed for this step.
9. 2-Hydroxy-3-keto-5-methylthiopentenyl-1-phosphate => 1,2-Dihydroxy-5-(methylthio)pent-1-en-3-one. Reaction R07394. No gene is listed for this step.
* Alternative to steps 8-9: 2,3-Diketo-5-methylthiopentyl-1-phosphate => 1,2-Dihydroxy-5-(methylthio)pent-1-en-3-one. 2,3-Diketo-5-methylthiopentyl-1-phosphate + H2O <=> 1,2-Dihydroxy-5-(methylthio)pent-1-en-3-one + Orthophosphate (R07395, EC 3.1.3.77). Catalysed by enolase-phosphatase E1: YGS_C2P0923.
10. 1,2-Dihydroxy-5-(methylthio)pent-1-en-3-one => 4-Methylthio-2-oxobutanoic acid. 1,2-Dihydroxy-5-(methylthio)pent-1-en-3-one + Oxygen <=> 4-Methylthio-2-oxobutanoic acid + Formate (R07364, EC 1.13.11.54). Catalysed by 1,2-dihydroxy-3-keto-5-methylthiopentene dioxygenase: YGS_C2P0924.
11. 4-Methylthio-2-oxobutanoic acid => L-Methionine. Reaction R07396 or R12507. No gene is listed for this step.

Reaction sequence 3 (genes listed for only part of it)
1. L-Aspartate => 4-Phospho-L-aspartate. ATP + L-Aspartate <=> ADP + 4-Phospho-L-aspartate (R00480, EC 2.7.2.4). Catalysed by aspartate kinase: YGS_C1P0061.
2. 4-Phospho-L-aspartate => L-Aspartate 4-semialdehyde. L-Aspartate 4-semialdehyde + Orthophosphate + NADP+ <=> 4-Phospho-L-aspartate + NADPH + H+ (R02291, EC 1.2.1.11). Catalysed by aspartate-semialdehyde dehydrogenase: YGS_C1P1111.
3. L-Aspartate 4-semialdehyde <=> L-Homoserine. L-Homoserine + NAD+ <=> L-Aspartate 4-semialdehyde + NADH + H+ (R01773, EC 1.1.1.3). Catalysed by homoserine dehydrogenase: YGS_C1P2894. Alternatively: L-Homoserine + NADP+ <=> L-Aspartate 4-semialdehyde + NADPH + H+ (R01775, EC 1.1.1.3). Catalysed by homoserine dehydrogenase: YGS_C1P2894.
4. L-Homoserine <=> O-Succinyl-L-homoserine. Succinyl-CoA + L-Homoserine <=> CoA + O-Succinyl-L-homoserine (R01777, EC 2.3.1.46). Catalysed by homoserine O-acetyltransferase/O-succinyltransferase: YGS_C1P2271.
5. O-Succinyl-L-homoserine => L-Cystathionine. Reaction R03260. No gene is listed for this step.
6. From the product of step 3: L-Homoserine => O-Phospho-L-homoserine. Reaction R01771. No gene is listed for this step.
7. O-Phospho-L-homoserine => L-Cystathionine. Reaction R13363. No gene is listed for this step.
8. L-Cystathionine => L-Homocysteine. L-Cystathionine + H2O <=> L-Homocysteine + Ammonia + Pyruvate (R01286, EC 4.4.1.13). Catalysed by cysteine-S-conjugate beta-lyase: YGS_C1P3024.
9. L-Homocysteine => L-Methionine. 5-Methyltetrahydrofolate + L-Homocysteine <=> Tetrahydrofolate + L-Methionine (R00946, EC 2.1.1.13). Catalysed by 5-methyltetrahydrofolate--homocysteine methyltransferase: YGS_C1P1912, YGS_C1P1913. Alternatively: 5-Methyltetrahydropteroyltri-L-glutamate + L-Homocysteine <=> Tetrahydropteroyltri-L-glutamate + L-Methionine (R04405, EC 2.1.1.14). Catalysed by 5-methyltetrahydropteroyltriglutamate--homocysteine methyltransferase: YGS_C2P0896.

Reaction sequence 4 (genes listed for only part of it)
1. L-Methionine => S-Adenosyl-L-methionine. Reaction R00177 (YGS_C1P1420), as in step 1 of reaction sequence 2.
2. S-Adenosyl-L-methionine => S-Adenosyl-L-homocysteine. S-Adenosyl-L-methionine + DNA cytosine <=> S-Adenosyl-L-homocysteine + 5-Methylcytosine in DNA (R04858, EC 2.1.1.37). Catalysed by DNA (cytosine-5)-methyltransferase 1: YGS_C1P2711, YGS_C1P3122.
3. S-Adenosyl-L-homocysteine => L-Homocysteine. S-Adenosyl-L-homocysteine + H2O <=> Adenosine + L-Homocysteine (R00192, EC 3.13.2.1). Catalysed by adenosylhomocysteinase: YGS_C1P1119.
4. L-Serine + L-Homocysteine => L-Cystathionine. Reaction R01290. No gene is listed for this step.

Further reactions
* S-Adenosyl-L-homocysteine => S-Ribosyl-L-homocysteine. S-Adenosyl-L-homocysteine + H2O <=> S-Ribosyl-L-homocysteine + Adenine (R00194, EC 3.2.2.9). Catalysed by adenosylhomocysteine nucleosidase: YGS_C1P3209.
* L-Methionine => Methanethiol. L-Methionine + H2O <=> Methanethiol + Ammonia + 2-Oxobutanoate (R00654, EC 4.4.1.11). Catalysed by methionine-gamma-lyase: YGS_C1P2626.
* 1,2-Dihydroxy-5-(methylthio)pent-1-en-3-one => 3-(Methylthio)propanoate. 1,2-Dihydroxy-5-(methylthio)pent-1-en-3-one + Oxygen <=> 3-(Methylthio)propanoate + Formate + CO (R07363, EC 1.13.11.53). Catalysed by 1,2-dihydroxy-3-keto-5-methylthiopentene dioxygenase: YGS_C2P0924.
* L-Homoserine => O-Acetyl-L-homoserine. Acetyl-CoA + L-Homoserine <=> CoA + O-Acetyl-L-homoserine (R01776, EC 2.3.1.31). Catalysed by homoserine O-acetyltransferase/O-succinyltransferase: YGS_C1P2271.
* 2-Oxobutanoate <=> (S)-2-Aminobutanoate. (S)-2-Aminobutanoate + 2-Oxoglutarate <=> 2-Oxobutanoate + L-Glutamate (R10991, EC 2.6.1.42). Catalysed by branched-chain amino acid aminotransferase: YGS_C1P2245.
* (S)-2-Aminobutanoate => gamma-L-Glutamyl-L-2-aminobutyrate. ATP + L-Glutamate + (S)-2-Aminobutanoate <=> ADP + Orthophosphate + gamma-L-Glutamyl-L-2-aminobutyrate (R10993, EC 6.3.2.2). Catalysed by glutamate---cysteine ligase: YGS_C1P2695.
* L-Cysteine <=> Pyruvate. L-Cysteine + H2O <=> Hydrogen sulfide + Pyruvate + Ammonia (R00782, EC 4.4.1.13). Catalysed by cysteine-S-conjugate beta-lyase: YGS_C1P3024.
* 3-Sulfino-L-alanine => 3-Sulfinylpyruvate. 3-Sulfino-L-alanine + 2-Oxoglutarate <=> 3-Sulfinylpyruvate + L-Glutamate (R02619, EC 2.6.1.1). Catalysed by aspartate aminotransferase: YGS_C1P3225.
* Mercaptopyruvate => Pyruvate. Mercaptopyruvate + Thioredoxin <=> Hydrogen sulfide + Pyruvate + Thioredoxin disulfide (R03105, EC 2.8.1.2). Catalysed by thiosulfate/3-mercaptopyruvate sulfurtransferase: YGS_C1P3025.
* L-Cysteine <=> Mercaptopyruvate. L-Cysteine + 2-Oxoglutarate <=> Mercaptopyruvate + Glutamate (R00896, EC 2.6.1.1). Catalysed by aspartate aminotransferase: YGS_C1P3225.
* L-Cysteate <=> 3-Sulfopyruvate. L-Cysteate + 2-Oxoglutarate <=> 3-Sulfopyruvate + L-Glutamate (R02433, EC 2.6.1.1). Catalysed by aspartate aminotransferase: YGS_C1P3225.
* L-Cystine => Thiocysteine. L-Cystine + H2O <=> Pyruvate + Ammonia + Thiocysteine (R02408, EC 4.4.1.13). Catalysed by cysteine-S-conjugate beta-lyase: YGS_C1P3024.
* L-Serine => Dehydroalanine. L-Serine <=> Dehydroalanine + H2O (R00590, EC 4.3.1.17). Catalysed by L-serine dehydratase: YGS_C2P1282.
* O-Phospho-L-serine <=> 3-Phosphonooxypyruvate. O-Phospho-L-serine + 2-Oxoglutarate <=> 3-Phosphonooxypyruvate + L-Glutamate (R04173, EC 2.6.1.52). Catalysed by phosphoserine aminotransferase: YGS_C1P2992.
* 3-Phosphonooxypyruvate <=> 3-Phospho-D-glycerate. 3-Phospho-D-glycerate + NAD+ <=> 3-Phosphonooxypyruvate + NADH + H+ (R01513, EC 1.1.1.95). Catalysed by D-3-phosphoglycerate dehydrogenase / 2-oxoglutarate reductase: YGS_C1P2993.
* O-Phospho-L-serine => L-Cysteine. O-Phospho-L-serine + Hydrogen sulfide <=> L-Cysteine + Orthophosphate (R07274, EC 2.5.1.47). Catalysed by cysteine synthase: YGS_C1P1730, YGS_C1P1851.
* L-Methionine S-oxide => L-Methionine. L-Methionine + Thioredoxin disulfide + H2O <=> L-Methionine S-oxide + Thioredoxin (R02025, EC 1.8.4.14). Catalysed by L-methionine (R)-S-oxide reductase: YGS_C1P0498.
* (2R)-3-Sulfolactate <=> 3-Sulfopyruvate. (2R)-3-Sulfolactate + NAD+ <=> 3-Sulfopyruvate + NADH + H+ (R07136, EC 1.1.1.37). Catalysed by malate dehydrogenase: YGS_C1P0316.

The pathway described above: Cysteine and methionine metabolism - Sphingobium sp. YG1
KEGG pathway spyg00270
Class: Metabolism > Amino acid metabolism

Modules complete in this genome
* Cysteine biosynthesis, serine => cysteine (M00021)
